# De Novo Triacylglycerol Biosynthesis TG(20:4(5Z,8Z,11Z,14Z)/20:4(8Z,11Z,14Z,17Z)/22:4(7Z,10Z,13Z,16Z)) (SMP0076804, PW077820)

Organism: Bos taurus
Category: Metabolic

## Summary
A triglyceride (TG, triacylglycerol, TAG, or triacylglyceride) is an ester derived from glycerol and three fatty acids. Triglycerides are the main constituents of body fat in humans and other animals, as well as vegetable fat. They are also present in the blood to enable the bidirectional transference of adipose fat and blood glucose from the liver, and are a major component of human skin oils (Wikipedia). De novo biosynthesis of triglycerides is also known as the phosphatidic acid pathway, and it is mainly associated with the liver and adipose tissue. All membrane-localized enzymes are coloured dark green in the image. First, dihydroxyacetone phosphate (or glycerone phosphate) from glycolysis is used by the cytosolic enzyme glycerol-3-phosphate dehydrogenase [NAD(+)] to synthesize sn-glycerol 3-phosphate. Second, the mitochondrial outer membrane enzyme glycerol-3-phosphate acyltransferase esterifies an acyl-group to the sn-1 position of sn-glycerol 3-phosphate to form 1-acyl-sn-glycerol 3-phosphate (lysophosphatidic acid or LPA). The next three steps are localized to the endoplasmic reticulum membrane. The enzyme 1-acyl-sn-glycerol-3-phosphate acyltransferase converts LPA into phosphatidic acid (1,2-diacyl-sn-glycerol 3-phosphate) by esterifying an acyl-group to the sn-2 position of the glycerol backbone. Next, magnesium-dependent phosphatidate phosphatase catalyzes the conversion of phosphatidic acid into diacylglycerol. Last, the enzyme diacylglycerol O-acyltransferase synthesizes triacylglycerol from diacylglycerol and a fatty acyl-CoA.

## Proteins
Glycerol-3-phosphate dehydrogenase [NAD(+)], cytoplasmic (GPD1, Q5EA88); Dihydroxyacetone phosphate acyltransferase (GNPAT, A4IF87); Lipin 1 (LPIN1, E1BPE8); Diacylglycerol O-acyltransferase 1 (DGAT1, Q8MK44); 1-acyl-sn-glycerol-3-phosphate acyltransferase alpha (AGPAT1, Q95JH2)

## Metabolites
Adrenoyl-CoA; Arachidonyl-CoA; Coenzyme A; DG(20:4(5Z,8Z,11Z,14Z)/20:4(8Z,11Z,14Z,17Z)/0:0); Dihydroxyacetone phosphate; Eicosatetraenoyl-CoA; Glycerol 3-phosphate; Hydrogen Ion; LPA(20:4(5Z,8Z,11Z,14Z)/0:0); NAD; NADH; PA(20:4(5Z,8Z,11Z,14Z)/20:4(8Z,11Z,14Z,17Z)); Phosphate; TG(20:4(5Z,8Z,11Z,14Z)/20:4(8Z,11Z,14Z,17Z)/22:4(7Z,10Z,13Z,16Z)); Water

## Reactions
1. NADH + Dihydroxyacetone phosphate + Hydrogen Ion => NAD + Glycerol 3-phosphate; catalysed by Glycerol-3-phosphate dehydrogenase [NAD(+)], cytoplasmic (GPD1)
2. Arachidonyl-CoA + Glycerol 3-phosphate => Coenzyme A + LPA(20:4(5Z,8Z,11Z,14Z)/0:0); catalysed by Dihydroxyacetone phosphate acyltransferase (GNPAT)
3. Transport: LPA(20:4(5Z,8Z,11Z,14Z)/0:0) [Mitochondrial Outer Membrane] => LPA(20:4(5Z,8Z,11Z,14Z)/0:0) [Endoplasmic Reticulum Membrane]
4. LPA(20:4(5Z,8Z,11Z,14Z)/0:0) + Eicosatetraenoyl-CoA => Coenzyme A + PA(20:4(5Z,8Z,11Z,14Z)/20:4(8Z,11Z,14Z,17Z)); catalysed by 1-acyl-sn-glycerol-3-phosphate acyltransferase alpha (AGPAT1)
5. Water + PA(20:4(5Z,8Z,11Z,14Z)/20:4(8Z,11Z,14Z,17Z)) => DG(20:4(5Z,8Z,11Z,14Z)/20:4(8Z,11Z,14Z,17Z)/0:0) + Phosphate; catalysed by Lipin 1 (LPIN1)
6. DG(20:4(5Z,8Z,11Z,14Z)/20:4(8Z,11Z,14Z,17Z)/0:0) + Adrenoyl-CoA => Coenzyme A + TG(20:4(5Z,8Z,11Z,14Z)/20:4(8Z,11Z,14Z,17Z)/22:4(7Z,10Z,13Z,16Z)); catalysed by Diacylglycerol O-acyltransferase 1 (DGAT1)

## Linked pathways
Glycolysis via Dihydroxyacetone phosphate